One subsystem of Path2Models BMID000000142012, a genome-scale metabolic model of Paenibacillus sp. (strain JDR-2): 17 reactions and 27 genes.
The model assigns no subsystems; reactions are grouped by the KEGG pathway of their KEGG reaction, so a group may be only a fragment of its pathway. Arrows are two-way because the pipeline did not curate directions.

- H(+) + 3-phospho-D-glycerate + ADP <-> D-glycerate + ATP in the intracellular. ATP:(R)-glycerate 3-phosphotransferase (EC 2.7.1.31), encoded by Pjdr2_0047 or MetaCyc_GH5H_51_MONOMER.
- H2O + D-glyceraldehyde + NAD(+) <-> 2 H(+) + NADH(2-) + D-glycerate in the intracellular. D-Glyceraldehyde:NAD+ oxidoreductase (EC 1.2.1.3), encoded by Pjdr2_5424 or Pjdr2_5985 or MetaCyc_GH5H_5527_MONOMER.
- H(+) + NADH(2-) + glycerone <-> NAD(+) + alditol in the intracellular. glycerol:NAD+ 2-oxidoreductase (EC 1.1.1.1, 1.1.1.14, 1.1.1.287, 1.1.1.6, 1.1.99.22), encoded by Pjdr2_5051 or MetaCyc_GH5H_5154_MONOMER.
- H(+) + sn-glycerol 3-phosphate(2-) + ADP <-> ATP + alditol in the intracellular. ATP:glycerol 3-phosphotransferase (EC 2.7.1.30), encoded by Pjdr2_5337 or MetaCyc_GH5H_5440_MONOMER.
- H(+) + glycerone + NADPH <-> NADP(+) + alditol in the intracellular. glycerol:NADP+ 2-oxidoreductase (glycerone-forming) (EC 1.1.1.-, 1.1.1.156), encoded by Pjdr2_5051.
- H2O + sn-glycerol 3-phosphate(2-) <-> alditol + phosphate in the intracellular. sn-glycerol-3-phosphate phosphohydrolase (EC 3.1.3.21), encoded by Pjdr2_5337.
- H2O + a triacylglycerol <-> H(+) + 1,2-diacyl-sn-glycerol + fatty acid anion in the intracellular. triacylglycerol acylhydrolase (EC 3.1.1.3, 3.1.1.34, 3.1.1.79), encoded by Pjdr2_1001.
- H(+) + UDP + 3-D-Glucosyl-1,2-diacylglycerol <-> UDP-D-glucose(2-) + 1,2-diacyl-sn-glycerol in the intracellular. UDPglucose:1,2-diacylglycerol 3-D-glucosyltransferase (EC 2.4.1.157), encoded by Pjdr2_0466.
- H2O + 1,2-diacyl-sn-glycerol <-> H(+) + a monoacylglycerol + fatty acid anion in the intracellular. 1,2-diacyl-sn-glycerol acylhydrolase (EC 3.1.1.-, 3.1.1.3, 3.1.1.79), encoded by Pjdr2_1001.
- H(+) + a 1,2-diacylglycerol-3-phosphate + ADP <-> ATP + 1,2-diacyl-sn-glycerol in the intracellular. ATP:1,2-diacylglycerol 3-phosphotransferase (EC 2.7.1.107), encoded by Pjdr2_2234 or MetaCyc_GH5H_923_MONOMER or MetaCyc_GH5H_2319_MONOMER.
- 1,2-diacyl-sn-glycerol + phosphate <-> a 1,2-diacylglycerol-3-phosphate + H2O in the intracellular. 1,2-diacyl-sn-glycerol 3-phosphate phosphohydrolase (EC 3.1.3.4, 3.1.3.81), encoded by Pjdr2_2234.
- a 1,2-diacylglycerol-3-phosphate + CoA <-> 1-acyl-sn-glycerol 3-phosphate + acyl-CoA in the intracellular. acyl-CoA:1-acyl-sn-glycerol-3-phosphate 2-O-acyltransferase (EC 2.3.1.51), encoded by Pjdr2_2385 or MetaCyc_GH5H_2471_MONOMER.
- CoA + 1-acyl-sn-glycerol 3-phosphate <-> acyl-CoA + sn-glycerol 3-phosphate(2-) in the intracellular. acyl-CoA:sn-glycerol-3-phosphate 1-O-acyltransferase (EC 2.3.1.15), encoded by Pjdr2_2391 or Pjdr2_3494 or MetaCyc_GH5H_2477_MONOMER.
- CoA + a triacylglycerol <-> acyl-CoA + 1,2-diacyl-sn-glycerol in the intracellular. acyl-CoA:1,2-diacyl-sn-glycerol O-acyltransferase (EC 2.3.1.20), encoded by Pjdr2_1001.
- H(+) + UDP + 1,2-diacyl-3-beta-D-galactosyl-sn-glycerol <-> 1,2-diacyl-sn-glycerol + UDP-alpha-D-galactose in the intracellular. UDPgalactose:1,2-diacylglycerol 3-beta-D-galactosyltransferase (EC 2.4.1.46), encoded by MetaCyc_GH5H_5104_MONOMER.
- H(+) + ADP + glycerone phosphate <-> ATP + glycerone in the intracellular. ATP:glycerone phosphotransferase (EC 2.7.1.29), encoded by Pjdr2_5052 or MetaCyc_GH5H_5155_MONOMER.
- 3-[alpha-D-galactosyl-(1->6)-beta-D-galactosyl]-1,2-diacyl-sn-glycerol + H2O <-> D-galactopyranose + 1,2-diacyl-3-beta-D-galactosyl-sn-glycerol in the intracellular. Digalactosyl-diacylglycerol galactohydrolase (EC 3.2.1.22), encoded by Pjdr2_0045 or Pjdr2_4264 or Pjdr2_4668 or Pjdr2_5058 or Pjdr2_5454.

Genes: Pjdr2_0047, MetaCyc_GH5H_51_MONOMER, Pjdr2_1001, Pjdr2_0466, Pjdr2_2385, MetaCyc_GH5H_2471_MONOMER, Pjdr2_2391, Pjdr2_3494, MetaCyc_GH5H_2477_MONOMER, Pjdr2_5052, MetaCyc_GH5H_5155_MONOMER, Pjdr2_5337, MetaCyc_GH5H_5440_MONOMER, Pjdr2_5051, MetaCyc_GH5H_5154_MONOMER, Pjdr2_5424, Pjdr2_5985, MetaCyc_GH5H_5527_MONOMER, Pjdr2_0045, Pjdr2_4264, Pjdr2_4668, Pjdr2_5058, Pjdr2_5454, Pjdr2_2234, MetaCyc_GH5H_923_MONOMER, MetaCyc_GH5H_2319_MONOMER, MetaCyc_GH5H_5104_MONOMER

Subsystem: Glycerolipid metabolism